Lactobacillus plantarum strain CNW10 (Tjmoutinho/Lactobacillus): Steroid biosynthesis
Organism: Lactiplantibacillus plantarum
3 reactions and 1 gene.
The model file names no subsystems; reactions are grouped by the subsystem or pathway that their identifiers have in BiGG, VMH, KEGG or MetaCyc, so a group may be only a fragment of its pathway.

1. rxn07312, EC 2.1.1.41
   S-Adenosyl-L-methionine + Cycloartenol <=> S-Adenosyl-homocysteine + H+ + 24-Methylenecycloartanol  (cytosol)
   Genes: 1590_._202_._peg_._2682

2. S-Adenosyl-L-methionine:zymosterol C-methyltransferase, EC 2.1.1.41
   S-Adenosyl-L-methionine + Zymosterol <=> S-Adenosyl-homocysteine + H+ + Fecosterol  (cytosol)
   Genes: 1590_._202_._peg_._2682

3. (S)-2,3-Epoxysqualene mutase (cyclizing, lanosterol-forming), EC 5.4.99.7
   Lanosterol => Squalene 2,3-oxide  (cytosol)